Triacylglycerol Metabolism TG(10:0/15:0/15:1(9Z)) (SMP0006744, PW007602)

Organism: Saccharomyces cerevisiae
Category: Metabolite Pathway / Metabolic

Summary
A triglyceride (TG, triacylglycerol, TAG, or triacylglyceride) is an ester derived from glycerol and three fatty acids. The biosynthesis of triacylglycerol is localized to the endoplasmic reticulum membrane and starts with glycerol 3-phosphate reacting with acyl-CoA through a glycerol-3-phosphate O-acyltransferase resulting in the release of lysophosphatidic acid (LPA). This, in turn, reacts with an acyl-CoA through a lipase complex resulting in the release of CoA and phosphatidic acid. Phosphatidic acid reacts with water through a phosphatidic acid phosphohydrolase 1 resulting in the release of a phosphate and a diacylglycerol. This reaction can be reversed through a CTP-dependent diacylglycerol kinase. The diacylglycerol reacts in the endoplasmic reticulum with an acyl-CoA through a diacylglycerol O-acyltransferase resulting in the release of coenzyme A and a triacylglycerol. Triacylglycerol metabolism begins with a reaction with water through lipase resulting in the release of a fatty acid, hydrogen ion, and a diacylglycerol. Diacylglycerol then reacts with a lipase 3 resulting in the release of a fatty acid and a monoacylglycerol. Monoacylglycerol reacts with monoglyceride lipase resulting in the release of a fatty acid in glycerol.

Steps
1. long-chain fatty acyl-CoA + Glycerol 3-phosphate => Coenzyme A + LPA(10:0/0:0); catalyst: Glycerol-3-phosphate O-acyltransferase (GPT2, SCT1); EC 2.3.1.15,2.3.1.42
2. LPA(10:0/0:0) + long-chain fatty acyl-CoA => Coenzyme A + PA(10:0/15:1(9Z)); catalyst: oleoyl-CoA: lysophosphatidate acyltransferase (LOA1, ALE1, TGL4, SLC1, TGL5); EC 2.3.1.23,2.3.1.51
3. Water + PA(10:0/15:1(9Z)) => DG(10:0/15:1(9Z)/0:0) + Phosphate; catalyst: Phosphatidic acid phosphohydrolase 1 (PAH1); EC 3.1.3.4
4. DG(10:0/15:1(9Z)/0:0) + long-chain fatty acyl-CoA => Coenzyme A + TG(10:0/15:0/15:1(9Z)); catalyst: Diacylglycerol O-acyltransferase 1 (DGA1); EC 2.3.1.20,2.3.1.22
5. TG(10:0/15:0/15:1(9Z)) + Water => Hydrogen Ion + DG(10:0/15:1(9Z)/0:0) + Fatty Acid; catalyst: triacylglycerol lipase complex (TGL3, TGL4, TGL5, TGL1, TGL2); EC 3.1.1.13
6. Water + DG(10:0/15:1(9Z)/0:0) => Palmitic acid + MG(15:0/0:0/0:0) + Hydrogen Ion; catalyst: Lipase 3 (TGL3); EC 3.1.1.3
7. Water + MG(15:0/0:0/0:0) => Glycerol + Palmitic acid + Hydrogen Ion; catalyst: Monoglyceride lipase (YJU3); EC 3.1.1.23
8. MG(15:0/0:0/0:0) + DG(10:0/15:1(9Z)/0:0) => TG(10:0/15:0/15:1(9Z))
9. Cytidine triphosphate + DG(10:0/15:1(9Z)/0:0) => CDP + PA(10:0/15:1(9Z)) + Hydrogen Ion; catalyst: CTP-dependent diacylglycerol kinase 1 (DGK1); EC 2.7.1.174
10. long-chain fatty acyl-CoA + Glycerol 3-phosphate => Coenzyme A + LPA(10:0/0:0); catalyst: glycerol-3-phosphate O-acyltransferase / dihydroxyacetone phosphate acyltransferase (GPT2); EC 2.3.1.15,2.3.1.42

Proteins
Lipase 3 (TGL3, P40308); Lipase 2 (TGL2, P54857); Lipase 5 (TGL5, Q12043); Lipase 4 (TGL4, P36165); Diacylglycerol O-acyltransferase 1 (DGA1, Q08650); Sterol esterase TGL1 (TGL1, P34163); Monoglyceride lipase (YJU3, P28321); Glycerol-3-phosphate O-acyltransferase 2 (GPT2, P36148); Glycerol-3-phosphate O-acyltransferase 1 (SCT1, P32784); acyl-CoA:lyso-phospholipid acyltransferase (ALE1, Q08548); Probable 1-acyl-sn-glycerol-3-phosphate acyltransferase (SLC1, P33333); Lysophosphatidic acid:oleoyl-CoA acyltransferase 1 (LOA1, Q06508); glycerol-3-phosphate O-acyltransferase / dihydroxyacetone phosphate acyltransferase (GPT2, P36148); CTP-dependent diacylglycerol kinase 1 (DGK1, Q12382); Phosphatidic acid phosphohydrolase 1 (PAH1, P32567)

Metabolites
CDP; Coenzyme A; Cytidine triphosphate; DG(10:0/15:1(9Z)/0:0); Fatty Acid; Glycerol; Glycerol 3-phosphate; Hydrogen Ion; LPA(10:0/0:0); MG(15:0/0:0/0:0); PA(10:0/15:1(9Z)); Palmitic acid; Phosphate; TG(10:0/15:0/15:1(9Z)); Water; long-chain fatty acyl-CoA

References
PMID 10515935, PMID 16916618, PMID 16267052, PMID 11544256, PMID 8196765, PMID 24374639, PMID 7608137, PMID 1332308, PMID 9169874, PMID 8972579, PMID 8203164, PMID 8408076, PMID 9169867, PMID 9200815